One subsystem of Lactobacillus reuteri strain 103b (Tjmoutinho/Lactobacillus), a genome-scale metabolic model of Limosilactobacillus reuteri: 13 reactions and 2 genes.
The model file names no subsystems; reactions are grouped by the subsystem or pathway that their identifiers have in BiGG, VMH, KEGG or MetaCyc, so a group may be only a fragment of its pathway.

1. (S)-3-Hydroxyhexadecanoyl-CoA:NAD+ oxidoreductase, EC 1.1.1.211, 1.1.1.35
   NAD + (S)-3-Hydroxyhexadecanoyl-CoA ⇌ NADH + H+ + 3-Oxopalmitoyl-CoA  (cytosol)
   Genes: 1598_._347_._peg_._1700 or 1598_._347_._peg_._1700

2. myristoyl-CoA:acetylCoA C-myristoyltransferase, EC 2.3.1.155, 2.3.1.16
   Acetyl-CoA + Myristoyl-CoA ⇌ CoA + 3-Oxopalmitoyl-CoA  (cytosol)
   Genes: 1598_._347_._peg_._563

3. Hexanoyl-CoA:acetyl-CoA C-acyltransferase, EC 2.3.1.16
   Acetyl-CoA + Hexanoyl-CoA ⇌ CoA + 3-Oxooctanoyl-CoA  (cytosol)
   Genes: 1598_._347_._peg_._563

4. (S)-Hydroxyoctanoyl-CoA:NAD+ oxidoreductase, EC 1.1.1.211, 1.1.1.35
   NAD + (S)-Hydroxyoctanoyl-CoA ⇌ NADH + H+ + 3-Oxooctanoyl-CoA  (cytosol)
   Genes: 1598_._347_._peg_._1700 or 1598_._347_._peg_._1700

5. (S)-3-Hydroxytetradecanoyl-CoA:NAD+ oxidoreductase, EC 1.1.1.211, 1.1.1.35
   NAD + (S)-3-Hydroxytetradecanoyl-CoA ⇌ NADH + H+ + 3-Oxotetradecanoyl-CoA  (cytosol)
   Genes: 1598_._347_._peg_._1700 or 1598_._347_._peg_._1700

6. Lauroyl-CoA:acetyl-CoA C-acyltransferase, EC 2.3.1.16
   Acetyl-CoA + Lauroyl-CoA ⇌ CoA + 3-Oxotetradecanoyl-CoA  (cytosol)
   Genes: 1598_._347_._peg_._563

7. (S)-Hydroxydecanoyl-CoA:NAD+ oxidoreductase, EC 1.1.1.211, 1.1.1.35
   NAD + (S)-Hydroxydecanoyl-CoA ⇌ NADH + H+ + 3-Oxodecanoyl-CoA  (cytosol)
   Genes: 1598_._347_._peg_._1700 or 1598_._347_._peg_._1700

8. Octanoyl-CoA:acetyl-CoA C-acyltransferase, EC 2.3.1.16
   Acetyl-CoA + Octanoyl-CoA ⇌ CoA + 3-Oxodecanoyl-CoA  (cytosol)
   Genes: 1598_._347_._peg_._563

9. Decanoyl-CoA:acetyl-CoA C-acyltransferase, EC 2.3.1.16
   Acetyl-CoA + Decanoyl-CoA ⇌ CoA + 3-Oxododecanoyl-CoA  (cytosol)
   Genes: 1598_._347_._peg_._563

10. (S)-3-Hydroxydodecanoyl-CoA:NAD+ oxidoreductase, EC 1.1.1.211, 1.1.1.35
   NAD + (S)-3-Hydroxydodecanoyl-CoA ⇌ NADH + H+ + 3-Oxododecanoyl-CoA  (cytosol)
   Genes: 1598_._347_._peg_._1700 or 1598_._347_._peg_._1700

11. (3S)-3-Hydroxyacyl-CoA:NAD+ oxidoreductase, EC 1.1.1.-, 1.1.1.211, 1.1.1.35
   NAD + (S)-3-Hydroxyacyl-CoA ⇌ NADH + H+ + 3-Oxoacyl-CoA  (cytosol)
   Genes: 1598_._347_._peg_._1700

12. (S)-Hydroxyhexanoyl-CoA:NAD+ oxidoreductase, EC 1.1.1.211, 1.1.1.35
   NAD + (S)-Hydroxyhexanoyl-CoA ⇌ NADH + H+ + 3-Oxohexanoyl-CoA  (cytosol)
   Genes: 1598_._347_._peg_._1700 or 1598_._347_._peg_._1700

13. butanoyl-CoA:acetyl-CoA C-butanoyltransferase, EC 2.3.1.16, 2.3.1.9
   Acetyl-CoA + Butyryl-CoA ⇌ CoA + 3-Oxohexanoyl-CoA  (cytosol)
   Genes: 1598_._347_._peg_._563 or 1598_._347_._peg_._563

Genes: 1598_._347_._peg_._1700, 1598_._347_._peg_._563

Subsystem: Fatty acid elongation